Pantothenate and CoA biosynthesis in Segatella oris
Subsystem of 28135.5 (emmamglass/PATHGENN), a genome-scale metabolic model of Segatella oris. It holds 14 reactions and 13 genes.
The model file names no subsystems; reactions are grouped by the subsystem or pathway that their identifiers have in BiGG, VMH, KEGG or MetaCyc, so a group may be only a fragment of its pathway.
Identifiers like poc:NCTC13071_00847 are KEGG genes, often of other species, which seem to stand in for this genome's matching genes.

reaction | equation | compartment | EC | gene rule | PMID
Acetolactate Synthase | 2 Pyruvate + H+ -> CO2 + ALCTT | cytosol | 2.2.1.6 | poc:NCTC13071_00847 or poc:NCTC13071_00846 | -
2,3-Dihydroxy-3-Methylbutanoate:Nadp+ Oxidoreductase (Isomerizing) | NADPH + H+ + ALCTT <-> 2,3-Dihydroxy-isovalerate + NADP | cytosol | 1.1.1.86 | poc:NCTC13071_00844 | -
2,3-Dihydroxy-3-methylbutanoate hydro-lyase | 2,3-Dihydroxy-isovalerate -> H2O + 3-Methyl-2-oxobutanoate | cytosol | 4.2.1.9 | poc:NCTC13071_00848 | -
3-CH3-2-OXOBUTANOATE-OH-CH3-XFER-RXN | 3-Methyl-2-oxobutanoate + H2O + 5-10-Methylenetetrahydrofolate <-> Tetrahydrofolate + 2-Dehydropantoate | cytosol | 2.1.2.11 | poc:NCTC13071_01118 | -
(R)-Pantoate:NADP+ 2-oxidoreductase | NADP + Pantoate <-> 2-Dehydropantoate + NADPH + H+ | cytosol | 1.1.1.169 | sdz:Asd1617_00381 or actn:L083_1756 | -
CoA:apo-[acyl-carrier-protein] pantetheinephosphotransferase | apo-ACP + CoA <-> Adenosine 3-5-bisphosphate + ACP | cytosol | 2.7.8.-, 2.7.8.7 | pdt:Prede_0424 | -
ATP:pantothenate 4'-phosphotransferase | Pantetheine + ATP <-> Phosphopantetheine + ADP + H+ | cytosol | 2.7.1.33, 2.7.1.34 | poc:NCTC13071_01854 | -
Pantetheine-Phosphate Adenylyltransferase | Phosphopantetheine + ATP -> Dephospho-CoA + PPi | cytosol | 2.7.7.3 | poc:NCTC13071_00397 | -
Dephospho-Coa Kinase | ATP + Dephospho-CoA -> ADP + CoA + H+ | cytosol | 2.7.1.24 | poc:NCTC13071_01371 or pdt:Prede_1602 | -
ATP:pantothenate 4'-phosphotransferase | N-Pantothenoylcysteine + ATP <-> ADP + H+ + (R)-4'-Phosphopantothenoyl-L-cysteine | cytosol | 2.7.1.33 | poc:NCTC13071_01854 | -
N-[(R)-4'-Phosphopantothenoyl]-L-cysteine carboxy-lyase | (R)-4'-Phosphopantothenoyl-L-cysteine + H+ -> CO2 + Phosphopantetheine | cytosol | 4.1.1.36 | poc:NCTC13071_01806 | -
ATP:pantothenate 4-phosphotransferase | H2O [cytosol] + ATP [cytosol] + PAN [extracellular] -> ADP [cytosol] + Phosphate [cytosol] + H+ [cytosol] + PAN [cytosol] | several | - | - | -
ATP:pantothenate 4'-phosphotransferase | ATP + PAN <-> ADP + H+ + 4-phosphopantothenate | cytosol | 2.7.1.33 | poc:NCTC13071_01854 | -
(R)-4'-Phosphopantothenate:L-Cysteine Ligase | 4-phosphopantothenate + CTP + L-Cysteine -> CMP + PPi + 2 H+ + (R)-4'-Phosphopantothenoyl-L-cysteine | cytosol | 6.3.2.5 | poc:NCTC13071_01806 | -